Biosynthesis of nucleotide sugars - Acinetobacter baumannii AB307-0294
KEGG pathway abb01250
Organism: Acinetobacter baumannii AB307-0294 (Prokaryotes > Bacteria > other Gammaproteobacteria > Acinetobacter)
Projected from a reference pathway through KEGG orthologs, so not all of it need apply to this organism.
Class: Pathway map

## UDP-MurNAc biosynthesis, Fru-6P => UDP-MurNAc (module M00995, complete in this genome)
(1) D-Fructose 6-phosphate => D-Glucosamine 6-phosphate. L-Glutamine + D-Fructose 6-phosphate <=> L-Glutamate + D-Glucosamine 6-phosphate (R00768, EC 2.6.1.16). Catalysed by glutamine---fructose-6-phosphate transaminase (isomerizing): glmS (ABBFA_00085).
(2) D-Glucosamine 6-phosphate => alpha-D-Glucosamine 1-phosphate. alpha-D-Glucosamine 1-phosphate <=> D-Glucosamine 6-phosphate (R02060, EC 5.4.2.10). Catalysed by phosphoglucosamine mutase: glmM (ABBFA_00159).
(3) alpha-D-Glucosamine 1-phosphate => N-Acetyl-alpha-D-glucosamine 1-phosphate. Acetyl-CoA + alpha-D-Glucosamine 1-phosphate <=> CoA + N-Acetyl-alpha-D-glucosamine 1-phosphate (R05332, EC 2.3.1.157). Catalysed by bifunctional UDP-N-acetylglucosamine pyrophosphorylase / glucosamine-1-phosphate N-acetyltransferase: glmU (ABBFA_00086).
(4) N-Acetyl-alpha-D-glucosamine 1-phosphate => UDP-N-acetyl-alpha-D-glucosamine. UTP + N-Acetyl-alpha-D-glucosamine 1-phosphate <=> Diphosphate + UDP-N-acetyl-alpha-D-glucosamine (R00416, EC 2.7.7.23). Catalysed by bifunctional UDP-N-acetylglucosamine pyrophosphorylase / glucosamine-1-phosphate N-acetyltransferase: glmU.
(5) UDP-N-acetyl-alpha-D-glucosamine => UDP-N-acetyl-3-(1-carboxyvinyl)-D-glucosamine. Phosphoenolpyruvate + UDP-N-acetyl-alpha-D-glucosamine <=> UDP-N-acetyl-3-(1-carboxyvinyl)-D-glucosamine + Orthophosphate (R00660, EC 2.5.1.7). Catalysed by UDP-N-acetylglucosamine 1-carboxyvinyltransferase: murA (ABBFA_02907).
(6) UDP-N-acetyl-3-(1-carboxyvinyl)-D-glucosamine => UDP-N-acetylmuramate. UDP-N-acetylmuramate + NAD+ <=> UDP-N-acetyl-3-(1-carboxyvinyl)-D-glucosamine + NADH + H+ (R03191, EC 1.3.1.98). Catalysed by UDP-N-acetylmuramate dehydrogenase: murB (ABBFA_01405). Alternatively: UDP-N-acetylmuramate + NADP+ <=> UDP-N-acetyl-3-(1-carboxyvinyl)-D-glucosamine + NADPH + H+ (R03192, EC 1.3.1.98). Catalysed by UDP-N-acetylmuramate dehydrogenase: murB.

## CMP-KDO biosynthesis, ribulose-5P => CMP-KDO (module M00063, complete in this genome)
(1) D-Ribulose 5-phosphate => D-Arabinose 5-phosphate. D-Arabinose 5-phosphate <=> D-Ribulose 5-phosphate (R01530, EC 5.3.1.13). Catalysed by arabinose-5-phosphate isomerase: kdsD (ABBFA_02274).
(2) D-Arabinose 5-phosphate => 3-Deoxy-D-manno-octulosonate 8-phosphate. 3-Deoxy-D-manno-octulosonate 8-phosphate + Orthophosphate <=> Phosphoenolpyruvate + D-Arabinose 5-phosphate + H2O (R03254, EC 2.5.1.55). Catalysed by 2-dehydro-3-deoxyphosphooctonate aldolase (KDO 8-P synthase): kdsA (ABBFA_01538).
(3) 3-Deoxy-D-manno-octulosonate 8-phosphate => 3-Deoxy-D-manno-octulosonate. 3-Deoxy-D-manno-octulosonate 8-phosphate + H2O <=> 3-Deoxy-D-manno-octulosonate + Orthophosphate (R03350, EC 3.1.3.45). Catalysed by 3-deoxy-D-manno-octulosonate 8-phosphate phosphatase (KDO 8-P phosphatase): kdsC (ABBFA_02273).
(4) 3-Deoxy-D-manno-octulosonate => CMP-3-deoxy-D-manno-octulosonate. CTP + 3-Deoxy-D-manno-octulosonate <=> Diphosphate + CMP-3-deoxy-D-manno-octulosonate (R03351, EC 2.7.7.38). Catalysed by 3-deoxy-manno-octulosonate cytidylyltransferase (CMP-KDO synthetase): kdsB (ABBFA_01895).

## UDP-GalNAcA biosynthesis, UDP-GlcNAc => UDP-GalNAcA (module M01036, complete in this genome)
(1) UDP-N-acetyl-alpha-D-glucosamine => UDP-N-acetyl-2-amino-2-deoxy-D-glucuronate. UDP-N-acetyl-alpha-D-glucosamine + 2 NAD+ + H2O <=> UDP-N-acetyl-2-amino-2-deoxy-D-glucuronate + 2 NADH + 2 H+ (R00421, EC 1.1.1.136). Catalysed by UDP-N-acetyl-D-glucosamine/UDP-N-acetyl-D-galactosamine dehydrogenase: gna (ABBFA_03428).
(2) UDP-N-acetyl-2-amino-2-deoxy-D-glucuronate <=> UDP-N-acetyl-D-galactosaminuronic acid (R08706, EC 5.1.3.45). Catalysed by UDP-N-acetylglucosamine/UDP-N-acetyl-alpha-D-glucosaminouronate 4-epimerase: gne2 (ABBFA_03427).
(3) From the substrate of step 1: UDP-N-acetyl-alpha-D-glucosamine <=> UDP-N-acetyl-D-galactosamine (R00418, EC 5.1.3.7). Catalysed by UDP-N-acetylglucosamine/UDP-N-acetyl-alpha-D-glucosaminouronate 4-epimerase: gne2.
(4) UDP-N-acetyl-D-galactosamine => UDP-N-acetyl-D-galactosaminuronic acid. UDP-N-acetyl-D-galactosamine + 2 NAD+ + H2O <=> UDP-N-acetyl-D-galactosaminuronic acid + 2 NADH + 2 H+ (R06894, EC 1.1.1.-). Catalysed by UDP-N-acetyl-D-glucosamine/UDP-N-acetyl-D-galactosamine dehydrogenase: gna.

## UDP-MurNAc biosynthesis, anhMurNAc => UDP-MurNAc (module M00996, complete in this genome)
(1) 1,6-Anhydro-N-acetyl-beta-muramate => N-Acetylmuramic acid 6-phosphate. ATP + 1,6-Anhydro-N-acetyl-beta-muramate + H2O <=> ADP + N-Acetylmuramic acid 6-phosphate (R12755, EC 2.7.1.170). Catalysed by anhydro-N-acetylmuramic acid kinase: anmK (ABBFA_00013).
(2) N-Acetylmuramic acid 6-phosphate => N-Acetylmuramate. N-Acetylmuramic acid 6-phosphate + H2O <=> N-Acetylmuramate + Orthophosphate (R11785, EC 3.1.3.105). Catalysed by N-acetyl-D-muramate 6-phosphate phosphatase: gph_2 (ABBFA_03446).
(3) N-Acetylmuramate => N-Acetylmuramic acid alpha-1-phosphate. N-Acetylmuramate + ATP <=> N-Acetylmuramic acid alpha-1-phosphate + ADP (R11024, EC 2.7.1.221). Catalysed by N-acetylmuramate 1-kinase: ABBFA_01904.
(4) N-Acetylmuramic acid alpha-1-phosphate => UDP-N-acetylmuramate. N-Acetylmuramic acid alpha-1-phosphate + UTP <=> UDP-N-acetylmuramate + Diphosphate (R11025, EC 2.7.7.99). Catalysed by N-acetyl-alpha-D-muramate 1-phosphate uridylyltransferase: hddC (ABBFA_01903).

## UDP-Glc biosynthesis, Glc => UDP-Glc (module M00549, partly present)
(1) alpha-D-Glucose => alpha-D-Glucose 6-phosphate. Reaction R01786 or R02189. No gene is listed for this step.
(2) alpha-D-Glucose 6-phosphate => D-Glucose 1-phosphate. D-Glucose 1-phosphate <=> alpha-D-Glucose 6-phosphate (R00959, EC 5.4.2.2). Catalysed by phosphomannomutase / phosphoglucomutase: algC_1 (ABBFA_02705).
(3) D-Glucose 1-phosphate => UDP-glucose. UTP + D-Glucose 1-phosphate <=> Diphosphate + UDP-glucose (R00289, EC 2.7.7.9). Catalysed by UTP--glucose-1-phosphate uridylyltransferase: galU (ABBFA_03417).

## Further reactions
D-Mannose 6-phosphate <=> D-Mannose 1-phosphate (R01818, EC 5.4.2.8). Catalysed by phosphomannomutase: pgm (ABBFA_03414); phosphomannomutase / phosphoglucomutase: algC_1.
UDP-glucose => UDP-glucuronate. UDP-glucose + H2O + 2 NAD+ <=> UDP-glucuronate + 2 NADH + 2 H+ (R00286, EC 1.1.1.22). Catalysed by UDPglucose 6-dehydrogenase: ugd (ABBFA_03416).
GDP-4-amino-4,6-dideoxy-alpha-D-mannose => GDP-4-acetamido-4,6-dideoxy-alpha-D-mannose. Acetyl-CoA + GDP-4-amino-4,6-dideoxy-alpha-D-mannose <=> CoA + GDP-4-acetamido-4,6-dideoxy-alpha-D-mannose (R10514, EC 2.3.1.227). Catalysed by GDP-perosamine N-acetyltransferase: qhbA (ABBFA_03420).
UDP-N-acetyl-alpha-D-glucosamine <=> UDP-N-acetyl-D-mannosamine (R00420, EC 5.1.3.14). Catalysed by UDP-N-acetylglucosamine 2-epimerase (non-hydrolysing): mnaA (ABBFA_00946).
UDP-glucose <=> UDP-alpha-D-galactose (R00291, EC 5.1.3.2). Catalysed by UDP-glucose 4-epimerase: galE (ABBFA_01438).
alpha-D-Glucose 6-phosphate <=> D-Fructose 6-phosphate (R13199, EC 5.3.1.9). Catalysed by glucose-6-phosphate isomerase: gpi (ABBFA_03415).
N-Acetyl-D-glucosamine => N-Acetyl-alpha-D-glucosamine 1-phosphate. N-Acetyl-D-glucosamine + ATP <=> N-Acetyl-alpha-D-glucosamine 1-phosphate + ADP (R08968, EC 2.7.1.162, 2.7.1.-). Catalysed by N-acetylmuramate 1-kinase: ABBFA_01904.

## Modules complete in this genome
CMP-KDO biosynthesis, ribulose-5P => CMP-KDO (M00063)
UDP-GlcNAc biosynthesis, prokaryotes, Fru-6P => UDP-GlcNAc (M00909)
UDP-MurNAc biosynthesis, Fru-6P => UDP-MurNAc (M00995)
UDP-GalNAcA biosynthesis, UDP-GlcNAc => UDP-GalNAcA (M01036)
UDP-MurNAc biosynthesis, anhMurNAc => UDP-MurNAc (M00996)
